Porphyrin and chlorophyll metabolism in Sinorhizobium meliloti 1021
Subsystem of Sinorhizobium_meliloti_1021_SEED_model (diCenzo-GC/Tn-Core), a genome-scale metabolic model of Sinorhizobium meliloti 1021. It holds 44 reactions and 32 genes.
The model file names no subsystems; reactions are grouped by the subsystem or pathway that their identifiers have in BiGG, VMH, KEGG or MetaCyc, so a group may be only a fragment of its pathway.

reaction | equation | compartment | EC | gene rule | PMID
rxn03492_c0: precorrin-6Y:NADP+ oxidoreductase | NADP + Precorrin 6B <=> Precorrin 6A + H+ + NADPH | cytosol_0 | 1.3.1.54 | smc03189 | -
rxn03534_c0: Precorrin 5 <=> Precorrin 6X | H2O + S-Adenosyl-L-methionine + Precorrin 5 <=> Precorrin 6A + 2 H+ + S-Adenosyl-homocysteine + Acetate | cytosol_0 | 2.1.1.152 | smc03194 | -
rxn02775_c0: S-Adenosyl-L-methionine:precorrin-4 C20-methyltransferase | H+ + Precorrin 2 + S-Adenosyl-L-methionine <=> S-Adenosyl-homocysteine + Precorrin 3A | cytosol_0 | 2.1.1.130 | smc03191 | -
rxn07589_c0: rxn07589 | Cobalt-precorrin 7 + S-Adenosyl-L-methionine <=> S-Adenosyl-homocysteine + CO2 + Cobalt-precorrin 8 | cytosol_0 | 2.1.1.196 | smc03188 | -
rxn03491_c0: S-Adenosyl-L-methionine:1-precorrin-6Y C5,15-methyltransferase | Precorrin 6B + 2 S-Adenosyl-L-methionine <=> 2 H+ + Precorrin 8 + 2 S-Adenosyl-homocysteine + CO2 | cytosol_0 | 2.1.1.132 | smc03188 or smc03188 | -
rxn03514_c0: S-adenosyl-L-methionine:precorrin-4 C11 methyltransferase | Precorrin 4 + S-Adenosyl-L-methionine <=> H+ + S-Adenosyl-homocysteine + Precorrin 5 | cytosol_0 | 2.1.1.133 | smc03187 | -
rxn02287_c0: S-Adenosyl-L-methionine:uroporphyrin-III C-methyltransferase | UroporphyrinogenIII + 2 S-Adenosyl-L-methionine <=> 2 H+ + 2 S-Adenosyl-homocysteine + Precorrin 2 | cytosol_0 | 2.1.1.107 | smc01053 or smb20987 or smc04284 | -
rxn07588_c0: rxn07588 | Cobalt-precorrin 6B + S-Adenosyl-L-methionine <=> Cobalt-precorrin 7 + H+ + S-Adenosyl-homocysteine | cytosol_0 | 2.1.1.-, 2.1.1.132 | smc03188 | -
rxn04048_c0: cobalt-precorrin-4 methyltransferase | Cobalt-precorrin 4 + S-Adenosyl-L-methionine <=> S-Adenosyl-homocysteine + Cobalt-precorrin 5 | cytosol_0 | 2.1.1.133 | smc03187 | -
rxn03513_c0: S-Adenosyl-L-methionine:precorrin-3B C17-methyltransferase | Precorrin 3B + S-Adenosyl-L-methionine <=> 2 H+ + Precorrin 4 + S-Adenosyl-homocysteine | cytosol_0 | 2.1.1.131 | smc04285 or smc03190 | -
rxn04047_c0: precorrin-3B C17-methyltransferase | Cobalt-precorrin 3 + S-Adenosyl-L-methionine <=> H+ + S-Adenosyl-homocysteine + Cobalt-precorrin 4 | cytosol_0 | 2.1.1.131 | smc04285 or smc03190 | -
rxn07586_c0: rxn07586 | H2O + Cobalt-precorrin 5 <=> Cobalt-precorrin 5B + H+ + Acetaldehyde | cytosol_0 | 3.7.1.12 | smc04285 | -
rxn02774_c0: S-Adenosyl-L-methionine:uroporphyrin-III C-methyltransferase | NAD + Precorrin 2 <=> H+ + NADH + Sirohydrochlorin | cytosol_0 | 1.3.1.76 | (smc01053 or smb20987 or smc04284) or (smc01053 or smb20987) | -
rxn02056_c0: S-Adenosyl-L-methionine:uroporphyrin-III C-methyltransferase | 2 H+ + Siroheme <=> Sirohydrochlorin + Fe2+ | cytosol_0 | 4.99.1.4 | smc01053 or smb20987 | -
rxn00224_c0: Protoporphyrin ferro-lyase | Fe2+ + Protoporphyrin <=> Heme + 2 H+ | cytosol_0 | 4.99.1.1 | smc04019 | -
rxn08707_c0: Heme O synthase | Heme + H2O + Farnesyldiphosphate <=> PPi + hemeO | cytosol_0 | 2.5.1.- | smc00450 | -
rxn03512_c0: Precorrin 8X 11,12-methylmutase | H+ + Precorrin 8 <=> Hydrogenobyrinate | cytosol_0 | 5.4.1.2 | smc03192 | -
rxn04052_c0: precorrin-8X methylmutase | Cobalt-precorrin 8 <=> Cobyrinate | cytosol_0 | 5.4.1.2 | smc03192 | -
rxn06979_c0: rxn06979 | 2 ATP + 2 H2O + 2 L-Glutamine + Cobyrinate <=> 2 H+ + 2 Phosphate + Cob(II)yrinate diamide + 2 L-Glutamate + 2 ADP | cytosol_0 | 6.3.1.- | smc04282 | -
rxn03540_c0: adenosylcobyric acid synthase (glutamine-hydrolysing) | 4 ATP + 4 H2O + Adenosyl cobyrinate diamide + 4 L-Glutamine <=> 4 H+ + Adenosylcobyric acid + 4 Phosphate + 4 L-Glutamate + 4 ADP | cytosol_0 | 6.3.5.10 | smc04309 | -
rxn05054_c0: adenosylcobyric acid:(R)-1-aminopropan-2-ol ligase (ADP-forming) | ATP + Adenosylcobyric acid + 1-Aminopropan-2-ol <=> H+ + Phosphate + Adenosyl cobinamide + ADP | cytosol_0 | 6.3.1.10 | smc04279 | -
rxn04413_c0: rxn04413 | Adenosyl cobinamide + GTP <=> H+ + Adenosyl cobinamide phosphate + GDP | cytosol_0 | 2.7.1.156 | smc04305 | -
rxn04384_c0: adenosylcobyric acid:(R)-1-aminopropan-2-yl phosphate ligase | ATP + Adenosylcobyric acid + (R)-1-Aminopropan-2-yl phosphate <=> 2 H+ + Phosphate + Adenosyl cobinamide phosphate + ADP | cytosol_0 | 6.3.1.10 | smc04279 | -
rxn03537_c0: Adenosyl cobinamide phosphate guanyltransferase | H+ + Adenosyl cobinamide phosphate + GTP <=> Adenosylcobinamide-GDP + PPi | cytosol_0 | 2.7.7.62 | smc04305 | -
rxn03538_c0: Adenosylcobalamin 5'-phosphate synthase | Adenosylcobinamide-GDP + alpha-Ribazole <=> GMP + Calomide | cytosol_0 | 2.7.8.26 | smc04215 | -
rxn08194_c0: cob(I)alamin adenosyltransferase | ATP + Cbl <=> Triphosphate + Calomide | cytosol_0 | 2.5.1.17 | smc04302 or smc00731 | -
rxn05029_c0: ATP:cobinamide Cobeta-adenosyltransferase | ATP + Cobinamide <=> Adenosyl cobinamide + Triphosphate | cytosol_0 | 2.5.1.17 | smc04302 or smc00731 | -
rxn03535_c0: ATP:cob(I)yrinic acid-a,c-diamide Cobeta-adenosyltransferase | ATP + Cob(I)yrinate diamide <=> Adenosyl cobyrinate diamide + Triphosphate | cytosol_0 | 2.5.1.17 | smc04302 or smc00731 | -
rxn03536_c0: Adenosyl cobinamide kinase | ATP + Adenosyl cobinamide <=> H+ + Adenosyl cobinamide phosphate + ADP | cytosol_0 | 2.7.1.156 | smc04305 | -
rxn10476_c0: cobaltochelatase | Hydrogenobyrinate diamide + ATP + H2O + Co2+ <=> 2 H+ + Phosphate + Cob(II)yrinate diamide + ADP | cytosol_0 | 6.6.1.2 | smc00701 or smc00700 | -
rxn11650_c0: cob(II)yrinic acid-a,c-diamide:FMN oxidoreductase | 2 Cob(II)yrinate diamide + FMNH2 <=> 2 H+ + FMN + 2 Cob(I)yrinate diamide | cytosol_0 | 1.16.8.1 | smc00166 | -
rxn02897_c0: Nicotinate-nucleotide:dimethylbenzimidazole | Dimethylbenzimidazole + Nicotinate ribonucleotide <=> H+ + Niacin + alpha-Ribazole 5'-phosphate | cytosol_0 | 2.4.2.21 | smc04214 | -
rxn03150_c0: alpha-ribazole 5-phosphate phosphatase | H2O + alpha-Ribazole 5'-phosphate => H+ + alpha-Ribazole + Phosphate | cytosol_0 | 3.1.3.73 | unknown gene | -
rxn00029_c0: 5-Aminolevulinate hydro-lyase(adding 5-aminolevulinate and | 2 5-Aminolevulinate => H+ + 2 H2O + Porphobilinogen | cytosol_0 | 4.2.1.24 | smc01766 | -
rxn00060_c0: Porphobilinogen ammonia-lyase (polymerizing) | H2O + 4 Porphobilinogen => 4 NH3 + Hydroxymethylbilane | cytosol_0 | 4.3.1.8 | smc03231 | -
rxn02264_c0: Hydroxymethylbilane hydro-lyase(cyclizing) | Hydroxymethylbilane <=> UroporphyrinogenIII + H2O | cytosol_0 | 4.2.1.75 | smc03232 | -
rxn02288_c0: Uroporphyrinogen-III carboxy-lyase | UroporphyrinogenIII + 4 H+ <=> CoproporphyrinogenIII + 4 CO2 | cytosol_0 | 4.1.1.37 | smc02794 | -
rxn04704_c0: coproporphyrinogen-III:S-adenosyl-L-methionine | CoproporphyrinogenIII + 2 S-Adenosyl-L-methionine <=> 2 5'-Deoxyadenosine + 2 L-Methionine + 2 CO2 + ProtoporphyrinogenIX | cytosol_0 | 1.3.99.22 | sma1266 | -
rxn02303_c0: Coproporphyrinogen:oxygen oxidoreductase(decarboxylating) | 2 H+ + CoproporphyrinogenIII + O2 <=> 2 H2O + 2 CO2 + ProtoporphyrinogenIX | cytosol_0 | 1.3.3.3 | smc00180 | -
rxn02304_c0: Protoporphyrinogen-IX:oxygen oxidoreductase | 3 O2 + 2 ProtoporphyrinogenIX => 6 H2O + 2 Protoporphyrin | cytosol_0 | 1.3.3.4 | unknown gene | -
rxn03384_c0: Uroporphyrinogen I carboxy-lyase | 4 H+ + UroporphyrinogenI <=> CoproporphyrinogenI + 4 CO2 | cytosol_0 | 4.1.1.37 | smc02794 | -
rxn04385_c0: L-threonine-O-3-phosphate carboxy-lyase | H+ + L-Threonine phosphate => CO2 + (R)-1-Aminopropan-2-yl phosphate | cytosol_0 | 4.1.1.81 | smc04281 | -
rxn04050_c0: precorrin-6A reductase | Cobalt-precorrin 6 + H+ + NADPH <=> NADP + Cobalt-precorrin 6B | cytosol_0 | 1.3.1.54 | smc03189 | -
rxn06937: L-Glutamyl-tRNA(Glu) synthetase | L-Glutamine + ATP + tRNA-Glu + H+ => L-Glutamyl-tRNA-Glu + PPi + AMP | cytosol_0 | 6.1.1.17 | smc03172 | -